One subsystem of Model Exported from COBRA Toolbox (MauxFear/MAFBA), a genome-scale metabolic model of Escherichia coli str. K-12 substr. MG1655: 442 reactions and 299 genes (part 1 of 3).

reaction | equation | compartment | EC | gene rule | PMID
NMN transport via NMN glycohydrolase (periplasm) | NMN [periplasm] + H2O [cytosol] => H+ [cytosol] + Alpha-D-Ribose 5-phosphate [cytosol] + Nicotinamide [cytosol] | several | 3.2.2.14 | - | -
Sucrose transport via PEP:Pyr  (periplasm) | Phosphoenolpyruvate [cytosol] + Sucrose [periplasm] => Pyruvate [cytosol] + Sucrose 6-phosphate [cytosol] + 1.91459e-05 P [unknownCompartment4] + 1.91459e-05 M [unknownCompartment4] | several | 2.7.1.-, 2.7.1.192 | crr and ptsH and ptsI and murP | -
Pyruvate reversible transport via proton symport (periplasm) | H+ [cytosol] + Pyruvate [cytosol] => Pyruvate [periplasm] + H+ [periplasm] | several | - | - | -
Pyruvate reversible transport via proton symport (periplasm) | Pyruvate [periplasm] + H+ [periplasm] => H+ [cytosol] + Pyruvate [cytosol] | several | - | - | -
Taurine transport via ABC system (periplasm) | ATP [cytosol] + H2O [cytosol] + Taurine [periplasm] => H+ [cytosol] + ADP [cytosol] + Phosphate [cytosol] + Taurine [cytosol] + 0.000422967 P [unknownCompartment4] + 0.000422967 M [unknownCompartment4] | several | 3.6.3.36, 7.6.2.7 | tauA and tauC and tauB | -
D-xylose transport in via proton symport (periplasm) | H+ [periplasm] + D-Xylose [periplasm] => H+ [cytosol] + D-Xylose [cytosol] + 0.00106213 P [unknownCompartment4] + 0.00106213 M [unknownCompartment4] | several | - | xylE | -
Thiamine transport via ABC system (periplasm) | ATP [cytosol] + H2O [cytosol] + Thiamin [periplasm] => H+ [cytosol] + ADP [cytosol] + Phosphate [cytosol] + Thiamin [cytosol] + 0.000552639 P [unknownCompartment4] + 0.000552639 M [unknownCompartment4] | several | 3.6.3.- | thiQ and thiB and thiP | -
Trehalose transport via PEP:Pyr PTS (periplasm) | Phosphoenolpyruvate [cytosol] + Trehalose [periplasm] => Alpha,alpha'-Trehalose 6-phosphate [cytosol] + Pyruvate [cytosol] + 1.93199e-05 P [unknownCompartment4] + 1.93199e-05 M [unknownCompartment4] | several | 2.7.1.-, 2.7.1.201 | crr and treB and ptsI and ptsH | -
D-xylose transport via ABC system (periplasm) | ATP [cytosol] + D-Xylose [periplasm] + H2O [cytosol] => H+ [cytosol] + ADP [cytosol] + Phosphate [cytosol] + D-Xylose [cytosol] + 0.000610057 P [unknownCompartment4] + 0.000610057 M [unknownCompartment4] | several | 3.6.3.17 | xylH and xylF and xylG | -
L-xylulose transport in via proton symport (periplasm) | H+ [periplasm] + L-Xylulose [periplasm] => H+ [cytosol] + L-Xylulose [cytosol] + 0.00195858 P [unknownCompartment4] + 0.00195858 M [unknownCompartment4] | several | - | yiaM and yiaN and yiaO | -
Cob(1)alamin transport via ABC system (periplasm) | ATP [cytosol] + H2O [cytosol] + Cob(I)alamin [periplasm] => H+ [cytosol] + Cob(I)alamin [cytosol] + ADP [cytosol] + Phosphate [cytosol] + 0.047146 P [unknownCompartment4] + 0.047146 M [unknownCompartment4] | several | 3.6.3.33, 7.6.2.8 | btuD and btuF and btuC | -
N-Acetyl-D-glucosamine transport via PEP:Pyr PTS  (periplasm) | Phosphoenolpyruvate [cytosol] + N-Acetyl-D-glucosamine [periplasm] => N-Acetyl-D-glucosamine 6-phosphate [cytosol] + Pyruvate [cytosol] + 0.000844633 P [unknownCompartment4] + 0.000844633 M [unknownCompartment4] | several | 2.7.3.9 | (ptsI and crr and ptsH and ptsG) or (ptsH and ptsI and nagE) | -
N-acetyl-D-mannosamine transport via PTS  (periplasm) | Phosphoenolpyruvate [cytosol] + N-Acetyl-D-mannosamine [periplasm] => N-Acetyl-D-mannosamine 6-phosphate [cytosol] + Pyruvate [cytosol] + 2.26267e-05 P [unknownCompartment4] + 2.26267e-05 M [unknownCompartment4] | several | 2.7.1.191 | ptsH and manY and ptsI and manX and manZ | -
N-acetylneuraminate proton symport (periplasm) | N-Acetylneuraminate [periplasm] + H+ [periplasm] => H+ [cytosol] + N-Acetylneuraminate [cytosol] + 0.001061 P [unknownCompartment4] + 0.001061 M [unknownCompartment4] | several | - | nanT | -
M-diaminopimelic acid ABC transport (periplasm) | ATP [cytosol] + Meso-2,6-Diaminoheptanedioate [periplasm] + H2O [cytosol] => H+ [cytosol] + ADP [cytosol] + Phosphate [cytosol] + Meso-2,6-Diaminoheptanedioate [cytosol] | several | - | - | -
CO2 transporter via diffusion (periplasm) | CO2 [periplasm] => CO2 [cytosol] | several | - | none (spontaneous) | -
L-ascorbate transport via PEP:Pyr PTS (periplasm) | Phosphoenolpyruvate [cytosol] + L-Ascorbate [periplasm] => L-ascorbate-6-phosphate [cytosol] + Pyruvate [cytosol] + 2.06176e-05 P [unknownCompartment4] + 2.06176e-05 M [unknownCompartment4] | several | 2.7.1.194 | ulaC and ulaA and ptsH and ptsI and ulaB | -
D-galactose transport in via proton symport (periplasm) | H+ [periplasm] + D-Galactose [periplasm] => H+ [cytosol] + D-Galactose [cytosol] + 0.00101012 P [unknownCompartment4] + 0.00101012 M [unknownCompartment4] | several | - | galP | -
D-sorbitol transport via PEP:Pyr PTS (periplasm) | Phosphoenolpyruvate [cytosol] + D-Sorbitol [periplasm] => D-Sorbitol 6-phosphate [cytosol] + Pyruvate [cytosol] + 1.90321e-05 P [unknownCompartment4] + 1.90321e-05 M [unknownCompartment4] | several | 2.7.1.198 | ptsI and srlB and srlE and srlA and ptsH | -
D-allose transport via ABC system (periplasm) | D-Allose [periplasm] + ATP [cytosol] + H2O [cytosol] => H+ [cytosol] + D-Allose [cytosol] + ADP [cytosol] + Phosphate [cytosol] + 0.000567639 P [unknownCompartment4] + 0.000567639 M [unknownCompartment4] | several | 3.6.3.17 | alsA and alsB and alsC | -
Nicotinic acid uptake (periplasm) | Nicotinate [periplasm] => Nicotinate [cytosol] | several | - | - | -
Deoxyguanosine transport in via proton symport (periplasm) | H+ [periplasm] + Deoxyguanosine [periplasm] => H+ [cytosol] + Deoxyguanosine [cytosol] + 0.000919099 P [unknownCompartment4] + 0.000919099 M [unknownCompartment4] | several | - | nupG | -
Deoxyinosine transport in via proton symport (periplasm) | Deoxyinosine [periplasm] + H+ [periplasm] => H+ [cytosol] + Deoxyinosine [cytosol] + 0.000919099 P [unknownCompartment4] + 0.000919099 M [unknownCompartment4] | several | - | nupG | -
Deoxyuridine transport in via proton symport (periplasm) | H+ [periplasm] + Deoxyuridine [periplasm] => H+ [cytosol] + Deoxyuridine [cytosol] + 0.000861384 P [unknownCompartment4] + 0.000861384 M [unknownCompartment4] | several | - | nupC or nupG | -
D-fructose transport via PEP:Pyr PTS (periplasm) | Phosphoenolpyruvate [cytosol] + D-Fructose [periplasm] => D-Fructose 1-phosphate [cytosol] + Pyruvate [cytosol] + 9.18157e-05 P [unknownCompartment4] + 9.18157e-05 M [unknownCompartment4] | several | 2.7.1.202 | ptsH and fruA and fruB and ptsI | -
Cytosine transport in via proton symport (periplasm) | H+ [periplasm] + Cytosine [periplasm] => H+ [cytosol] + Cytosine [cytosol] + 0.000864831 P [unknownCompartment4] + 0.000864831 M [unknownCompartment4] | several | - | codB | -
Cyanate transport via proton symport (periplasm) | H+ [periplasm] + Cyanate [periplasm] => H+ [cytosol] + Cyanate [cytosol] + 0.00081948 P [unknownCompartment4] + 0.00081948 M [unknownCompartment4] | several | - | cynX | -
Deoxyadenosine transport in via proton symport (periplasm) | H+ [periplasm] + Deoxyadenosine [periplasm] => H+ [cytosol] + Deoxyadenosine [cytosol] + 0.000861384 P [unknownCompartment4] + 0.000861384 M [unknownCompartment4] | several | - | nupC or nupG | -
Deoxycytidine transport in via proton symport (periplasm) | Deoxycytidine [periplasm] + H+ [periplasm] => H+ [cytosol] + Deoxycytidine [cytosol] + 0.000861384 P [unknownCompartment4] + 0.000861384 M [unknownCompartment4] | several | - | nupC or nupG | -
Cobinamide transport via ABC system (uptake, periplasm) | Cobinamide [periplasm] + ATP [cytosol] + H2O [cytosol] => H+ [cytosol] + ADP [cytosol] + Phosphate [cytosol] + Cobinamide [cytosol] + 0.047146 P [unknownCompartment4] + 0.047146 M [unknownCompartment4] | several | 3.6.3.33, 7.6.2.8 | btuC and btuF and btuD | -
Butanesulfonate transport via ABC system (periplasm) | ATP [cytosol] + Butanesulfonate [periplasm] + H2O [cytosol] => H+ [cytosol] + ADP [cytosol] + Phosphate [cytosol] + Butanesulfonate [cytosol] + 0.000417683 P [unknownCompartment4] + 0.000417683 M [unknownCompartment4] | several | 3.6.3.-, 3.6.3.36, 7.6.2.7 | (ssuC and ssuB and ssuA) or (tauB and tauA and tauC) | -
Ethanesulfonate transport via ABC system (periplasm) | ATP [cytosol] + H2O [cytosol] + Ethanesulfonate [periplasm] => H+ [cytosol] + ADP [cytosol] + Phosphate [cytosol] + Ethanesulfonate [cytosol] + 0.000417683 P [unknownCompartment4] + 0.000417683 M [unknownCompartment4] | several | 3.6.3.- | ssuC and ssuB and ssuA | -
Enterochelin transport (secretion) | H+ [periplasm] + Enterochelin [cytosol] => H+ [cytosol] + Enterochelin [periplasm] + 0.00085754 P [unknownCompartment4] + 0.00085754 M [unknownCompartment4] | several | - | entS | -
Sulfoacetate transport via ABC system (periplasm) | ATP [cytosol] + H2O [cytosol] + Sulfoacetate [periplasm] => H+ [cytosol] + Sulfoacetate [cytosol] + ADP [cytosol] + Phosphate [cytosol] + 0.000417683 P [unknownCompartment4] + 0.000417683 M [unknownCompartment4] | several | 3.6.3.- | ssuC and ssuB and ssuA | -
Protoheme transport via ABC system (periplasm) | ATP [cytosol] + H2O [cytosol] + Protoheme [cytosol] => H+ [cytosol] + Protoheme [periplasm] + ADP [cytosol] + Phosphate [cytosol] + 0.00045788 P [unknownCompartment4] + 0.00045788 M [unknownCompartment4] | several | 3.6.3.41, 7.6.2.5 | ccmD and ccmC and ccmE and ccmB and ccmA | -
L-methionine S-oxide transport via ABC system (periplasm) | ATP [cytosol] + L-Methionine Sulfoxide [periplasm] + H2O [cytosol] => H+ [cytosol] + ADP [cytosol] + Phosphate [cytosol] + L-Methionine Sulfoxide [cytosol] | several | - | - | -
Lipoate transport via proton symport (periplasm) | H+ [periplasm] + Lipoate [periplasm] => H+ [cytosol] + Lipoate [cytosol] | several | - | - | -
Na+/myo-inositol symporter (periplasm) | Sodium [periplasm] + Myo-Inositol [periplasm] => Myo-Inositol [cytosol] + Sodium [cytosol] + 0.00123008 P [unknownCompartment4] + 0.00123008 M [unknownCompartment4] | several | - | yidK | -
L-methionine R-oxide transport via ABC system (periplasm) | ATP [cytosol] + L-methionine-R-sulfoxide [periplasm] + H2O [cytosol] => H+ [cytosol] + ADP [cytosol] + Phosphate [cytosol] + L-methionine-R-sulfoxide [cytosol] | several | - | - | -
Isethionate transport via ABC system (periplasm) | Isethionic acid [periplasm] + ATP [cytosol] + H2O [cytosol] => H+ [cytosol] + ADP [cytosol] + Phosphate [cytosol] + Isethionic acid [cytosol] + 0.000417683 P [unknownCompartment4] + 0.000417683 M [unknownCompartment4] | several | 3.6.3.-, 3.6.3.36, 7.6.2.7 | (tauA and tauB and tauC) or (ssuB and ssuC and ssuA) | -
Methanesulfonate transport via ABC system (periplasm) | ATP [cytosol] + H2O [cytosol] + Methanesulfonate [periplasm] => H+ [cytosol] + ADP [cytosol] + Phosphate [cytosol] + Methanesulfonate [cytosol] + 0.000417683 P [unknownCompartment4] + 0.000417683 M [unknownCompartment4] | several | 3.6.3.- | ssuB and ssuA and ssuC | -
Shikimate transport in via proton symport (periplasm) | H+ [periplasm] + Shikimate [periplasm] => H+ [cytosol] + Shikimate [cytosol] + 0.000947391 P [unknownCompartment4] + 0.000947391 M [unknownCompartment4] | several | - | shiA | -
Coprogen transport via ABC system (periplasm) | ATP [cytosol] + H2O [cytosol] + Coprogen [periplasm] => H+ [cytosol] + ADP [cytosol] + Phosphate [cytosol] + Coprogen [cytosol] + 0.000605808 P [unknownCompartment4] + 0.000605808 M [unknownCompartment4] | several | 3.6.3.34, 7.2.2.16, 7.2.2.17, 7.2.2.18 | fhuC and fhuB and fhuD | -
L-Lyxose transport via proton symport (periplasm) | H+ [periplasm] + L-Lyxose [periplasm] => H+ [cytosol] + L-Lyxose [cytosol] + 0.000739416 P [unknownCompartment4] + 0.000739416 M [unknownCompartment4] | several | - | rhaT | -
Maltose transport via ABC system (periplasm) | Maltose [periplasm] + ATP [cytosol] + H2O [cytosol] => H+ [cytosol] + Maltose [cytosol] + ADP [cytosol] + Phosphate [cytosol] + 0.000794953 P [unknownCompartment4] + 0.000794953 M [unknownCompartment4] | several | 3.6.3.19, 7.5.2.1 | malF and malK and malG and malE | -
Maltohexaose transport via ABC system (periplasm) | ATP [cytosol] + H2O [cytosol] + Maltohexaose [periplasm] => H+ [cytosol] + ADP [cytosol] + Phosphate [cytosol] + Maltohexaose [cytosol] + 0.000794953 P [unknownCompartment4] + 0.000794953 M [unknownCompartment4] | several | 3.6.3.19, 7.5.2.1 | malE and malG and malF and malK | -
Maltopentaose transport via ABC system (periplasm) | ATP [cytosol] + H2O [cytosol] + Maltopentaose [periplasm] => H+ [cytosol] + ADP [cytosol] + Phosphate [cytosol] + Maltopentaose [cytosol] + 0.000794953 P [unknownCompartment4] + 0.000794953 M [unknownCompartment4] | several | 3.6.3.19, 7.5.2.1 | malK and malG and malF and malE | -
Maltotriose transport via ABC system (periplasm) | ATP [cytosol] + Maltotriose [periplasm] + H2O [cytosol] => H+ [cytosol] + ADP [cytosol] + Phosphate [cytosol] + Maltotriose [cytosol] + 0.000794953 P [unknownCompartment4] + 0.000794953 M [unknownCompartment4] | several | 3.6.3.19, 7.5.2.1 | malE and malK and malF and malG | -
Maltotetraose transport via ABC system (periplasm) | Maltotetraose [periplasm] + ATP [cytosol] + H2O [cytosol] => H+ [cytosol] + ADP [cytosol] + Phosphate [cytosol] + Maltotetraose [cytosol] + 0.000794953 P [unknownCompartment4] + 0.000794953 M [unknownCompartment4] | several | 3.6.3.19, 7.5.2.1 | malF and malG and malE and malK | -
Mannose-6-phosphate transport via phosphate antiport (periplasm) | D-Mannose 6-phosphate [periplasm] + 2 Phosphate [cytosol] => D-Mannose 6-phosphate [cytosol] + 2 Phosphate [periplasm] + 0.00100267 P [unknownCompartment4] + 0.00100267 M [unknownCompartment4] | several | - | uhpT | -
2-O-alpha-mannosyl-D-glycerate transport via PEP:Pyr PTS (periplasm) | Phosphoenolpyruvate [cytosol] + 2(alpha-D-Mannosyl)-D-glycerate [periplasm] => 2(alpha-D-Mannosyl-6-phosphate)-D-glycerate [cytosol] + Pyruvate [cytosol] + 1.93656e-05 P [unknownCompartment4] + 1.93656e-05 M [unknownCompartment4] | several | 2.7.1.195 | ptsH and mngA and ptsI | -
L-rhamnose transport via proton symport (periplasm) | H+ [periplasm] + L-Rhamnose [periplasm] => H+ [cytosol] + L-Rhamnose [cytosol] + 0.000739416 P [unknownCompartment4] + 0.000739416 M [unknownCompartment4] | several | - | rhaT | -
Mannitol transport via PEP:Pyr PTS (periplasm) | Phosphoenolpyruvate [cytosol] + D-Mannitol [periplasm] => D-Mannitol 1-phosphate [cytosol] + Pyruvate [cytosol] + 0.000824689 P [unknownCompartment4] + 0.000824689 M [unknownCompartment4] | several | 2.7.3.9 | (ptsH and mtlA and ptsI) or (ptsH and cmtB and cmtA and ptsI) or (ptsH and srlB and srlA and srlE and ptsI) | -
NMN permease (periplasm) | NMN [periplasm] => NMN [cytosol] + 0.000534868 P [unknownCompartment4] + 0.000534868 M [unknownCompartment4] | several | - | pnuC | -
Pantothenate sodium symporter (periplasm) | (R)-Pantothenate [periplasm] + Sodium [periplasm] => (R)-Pantothenate [cytosol] + Sodium [cytosol] + 0.00102466 P [unknownCompartment4] + 0.00102466 M [unknownCompartment4] | several | - | panF | -
D-methionine transport via ABC system (periplasm) | ATP [cytosol] + H2O [cytosol] + D-Methionine [periplasm] => H+ [cytosol] + D-Methionine [cytosol] + ADP [cytosol] + Phosphate [cytosol] + 0.000414272 P [unknownCompartment4] + 0.000414272 M [unknownCompartment4] | several | 3.6.3.- | metI and metN and metQ | -
Adenosylcobalamin transport via ABC system (periplasm) | ATP [cytosol] + Adenosylcobalamin [periplasm] + H2O [cytosol] => H+ [cytosol] + Adenosylcobalamin [cytosol] + ADP [cytosol] + Phosphate [cytosol] + 0.047146 P [unknownCompartment4] + 0.047146 M [unknownCompartment4] | several | 3.6.3.33, 7.6.2.8 | btuD and btuF and btuC | -
D-ribose transport via ABC system (periplasm) | ATP [cytosol] + D-Ribose [periplasm] + H2O [cytosol] => H+ [cytosol] + D-Ribose [cytosol] + ADP [cytosol] + Phosphate [cytosol] + 0.000567639 P [unknownCompartment4] + 0.000567639 M [unknownCompartment4] | several | 3.6.3.17 | (ytfT and ytfQ and ytfR and yjfF) or (rbsC and rbsB and rbsA and rbsD) or (alsB and alsC and alsA) | -
S-methylmethionine permease (periplasm) | H+ [periplasm] + S-Methyl-L-methionine [periplasm] => H+ [cytosol] + S-Methyl-L-methionine [cytosol] + 0.00100106 P [unknownCompartment4] + 0.00100106 M [unknownCompartment4] | several | - | mmuP | -
L-glutamine transport via ABC system (periplasm) | ATP [cytosol] + L-Glutamine [periplasm] + H2O [cytosol] => H+ [cytosol] + ADP [cytosol] + Phosphate [cytosol] + L-Glutamine [cytosol] + 0.000358452 P [unknownCompartment4] + 0.000358452 M [unknownCompartment4] | several | 3.6.3.- | glnH and glnQ and glnP | -
1,4-alpha-D-glucan transport via ABC system (periplasm) | 1,4-alpha-D-glucan [periplasm] + ATP [cytosol] + H2O [cytosol] => H+ [cytosol] + ADP [cytosol] + Phosphate [cytosol] + 1,4-alpha-D-glucan [cytosol] + 0.000794953 P [unknownCompartment4] + 0.000794953 M [unknownCompartment4] | several | 3.6.3.19, 7.5.2.1 | malG and malE and malK and malF | -
Glycerol-3-phosphate : phosphate antiporter (periplasm) | Phosphate [cytosol] + Glycerol 3-phosphate [periplasm] => Glycerol 3-phosphate [cytosol] + Phosphate [periplasm] + 0.000996785 P [unknownCompartment4] + 0.000996785 M [unknownCompartment4] | several | - | glpT | -
H2O transport via diffusion (periplasm) | H2O [periplasm] => H2O [cytosol] | several | - | aqpZ (can also be spontaneous) | -
Galactitol transport via PEP:Pyr PTS (periplasm) | Phosphoenolpyruvate [cytosol] + Galactitol [periplasm] => Galactitol 1-phosphate [cytosol] + Pyruvate [cytosol] + 2.01582e-05 P [unknownCompartment4] + 2.01582e-05 M [unknownCompartment4] | several | 2.7.1.200 | gatC and ptsH and gatA and gatB and ptsI | -
D-glucose transport via PEP:Pyr PTS (periplasm) | Phosphoenolpyruvate [cytosol] + D-Glucose [periplasm] => D-Glucose 6-phosphate [cytosol] + Pyruvate [cytosol] + 0.000836381 P [unknownCompartment4] + 0.000836381 M [unknownCompartment4] | several | 2.7.3.9 | (malX and ptsH and crr and ptsI) or (ptsG and ptsI and ptsH and crr) or (manZ and ptsH and manY and manX and ptsI) | -
D-glucose transport in via proton symport (periplasm) | H+ [periplasm] + D-Glucose [periplasm] => H+ [cytosol] + D-Glucose [cytosol] + 0.00101012 P [unknownCompartment4] + 0.00101012 M [unknownCompartment4] | several | - | galP | -
N-acetylmuramate transport via PEP:Pyr PTS (periplasm) | Phosphoenolpyruvate [cytosol] + N-Acetylmuramate [periplasm] => N-acetylmuramate 6-phosphate [cytosol] + Pyruvate [cytosol] + 1.91459e-05 P [unknownCompartment4] + 1.91459e-05 M [unknownCompartment4] | several | 2.7.1.-, 2.7.1.192 | crr and ptsI and ptsH and murP | -
Sn-Glycerol 3-phosphate transport via ABC system (periplasm) | ATP [cytosol] + H2O [cytosol] + Glycerol 3-phosphate [periplasm] => H+ [cytosol] + Glycerol 3-phosphate [cytosol] + ADP [cytosol] + Phosphate [cytosol] + 0.000699352 P [unknownCompartment4] + 0.000699352 M [unknownCompartment4] | several | 3.6.3.20, 7.6.2.10 | ugpA and ugpE and ugpB and ugpC | -
Aerobactin transport via ABC system (periplasm) | ATP [cytosol] + Aerobactin [periplasm] + H2O [cytosol] => H+ [cytosol] + ADP [cytosol] + Phosphate [cytosol] + Aerobactin [cytosol] + 0.000605808 P [unknownCompartment4] + 0.000605808 M [unknownCompartment4] | several | 3.6.3.34, 7.2.2.16, 7.2.2.17, 7.2.2.18 | fhuC and fhuB and fhuD | -
Arsenite efflux via ATP hydrolysis (periplasm) | Arsenite [cytosol] + ATP [cytosol] + H2O [cytosol] => H+ [cytosol] + ADP [cytosol] + Phosphate [cytosol] + Arsenite [periplasm] + 0.000208322 P [unknownCompartment4] + 0.000208322 M [unknownCompartment4] | several | 3.6.3.16, 7.3.2.7 | arsB | -
D-galactose transport via ABC system (periplasm) | D-Galactose [periplasm] + ATP [cytosol] + H2O [cytosol] => H+ [cytosol] + ADP [cytosol] + Phosphate [cytosol] + D-Galactose [cytosol] + 0.000584612 P [unknownCompartment4] + 0.000584612 M [unknownCompartment4] | several | 3.6.3.17 | (mglC and mglA and mglB) or (ytfQ and ytfT and ytfR and yjfF) | -
H2s transport (periplasm) | Hydrogen sulfide [cytosol] => Hydrogen sulfide [periplasm] | several | - | none (spontaneous) | -
D-mannose transport via PEP:Pyr PTS (periplasm) | Phosphoenolpyruvate [cytosol] + D-Mannose [periplasm] => D-Mannose 6-phosphate [cytosol] + Pyruvate [cytosol] + 6.78752e-05 P [unknownCompartment4] + 6.78752e-05 M [unknownCompartment4] | several | 2.7.1.191 | manZ and manY and manX and ptsI and ptsH | -
Cellobiose transport via PEPPyr PTS | Phosphoenolpyruvate [cytosol] + Cellobiose [extracellular space] => 6-Phospho-beta-D-glucosyl-(1,4)-D-glucose [cytosol] + Pyruvate [cytosol] + 0.000740896 P [unknownCompartment4] + 0.000740896 M [unknownCompartment4] | several | 2.7.3.9 | (ascF and ptsI and ptsH) or (ptsI and chbB and chbC and chbA and ptsH) | -
Maltose transport via PEP:Pyr PTS (periplasm) | Phosphoenolpyruvate [cytosol] + Maltose [periplasm] => Maltose 6'-phosphate [cytosol] + Pyruvate [cytosol] + 2.00744e-05 P [unknownCompartment4] + 2.00744e-05 M [unknownCompartment4] | several | 2.7.1.-, 2.7.1.208 | malX and crr and ptsH and ptsI | -
Fructose transport via PEP:Pyr PTS (f6p generating) (periplasm) | Phosphoenolpyruvate [cytosol] + D-Fructose [periplasm] => D-Fructose 6-phosphate [cytosol] + Pyruvate [cytosol] + 8.99085e-05 P [unknownCompartment4] + 8.99085e-05 M [unknownCompartment4] | several | 2.7.1.191 | manY and manX and ptsI and manZ and ptsH | -
Glucose-6-phosphate transport via phosphate antiport (periplasm) | D-Glucose 6-phosphate [periplasm] + 2 Phosphate [cytosol] => D-Glucose 6-phosphate [cytosol] + 2 Phosphate [periplasm] + 0.00100267 P [unknownCompartment4] + 0.00100267 M [unknownCompartment4] | several | - | uhpT | -
D-cysteine uptake via ABC system (periplasm) | ATP [cytosol] + H2O [cytosol] + D-Cysteine [periplasm] => H+ [cytosol] + ADP [cytosol] + Phosphate [cytosol] + D-Cysteine [cytosol] | several | - | - | -
D-glucose transport via ABC system (periplasm) | ATP [cytosol] + H2O [cytosol] + D-Glucose [periplasm] => H+ [cytosol] + ADP [cytosol] + Phosphate [cytosol] + D-Glucose [cytosol] + 0.000584612 P [unknownCompartment4] + 0.000584612 M [unknownCompartment4] | several | 3.6.3.17 | mglA and mglC and mglB | -
L-homoserineserine efflux via proton symport | H+ [periplasm] + L-Homoserine [cytosol] => H+ [cytosol] + L-Homoserine [periplasm] + 0.000444343 P [unknownCompartment4] + 0.000444343 M [unknownCompartment4] | several | - | rhtA or rhtB | -
O-Acetyl-L-serine export via facilitated transport | O-Acetyl-L-serine [cytosol] => O-Acetyl-L-serine [periplasm] + 0.000420984 P [unknownCompartment4] + 0.000420984 M [unknownCompartment4] | several | - | eamB or eamA | -
2-Acyl-sn-glycero-3-phosphoethanolamine (n-C12:0) transporter via facilitated diffusion (periplasm) | 2-Acyl-sn-glycero-3-phosphoethanolamine (n-C12:0) [periplasm] => 2-Acyl-sn-glycero-3-phosphoethanolamine (n-C12:0) [cytosol] | several | - | lplT | -
Sn-glycerol-3-phosphoglycerol transport via ABC system (periplasm) | ATP [cytosol] + H2O [cytosol] + Glycerophosphoglycerol [periplasm] => H+ [cytosol] + Glycerophosphoglycerol [cytosol] + ADP [cytosol] + Phosphate [cytosol] + 0.000699352 P [unknownCompartment4] + 0.000699352 M [unknownCompartment4] | several | 3.6.3.20, 7.6.2.10 | ugpC and ugpE and ugpB and ugpA | -
Sn-glycerol-3-phosphoethanolamine transport via ABC system (periplasm) | ATP [cytosol] + H2O [cytosol] + Sn-Glycero-3-phospho-1-inositol [periplasm] => H+ [cytosol] + ADP [cytosol] + Phosphate [cytosol] + Sn-Glycero-3-phospho-1-inositol [cytosol] + 0.000699352 P [unknownCompartment4] + 0.000699352 M [unknownCompartment4] | several | 3.6.3.20, 7.6.2.10 | ugpC and ugpE and ugpB and ugpA | -
Sn-glycerol-3-phosphoserine transport via ABC system (periplasm) | ATP [cytosol] + H2O [cytosol] + Glycerophosphoserine [periplasm] => H+ [cytosol] + Glycerophosphoserine [cytosol] + ADP [cytosol] + Phosphate [cytosol] + 0.000699352 P [unknownCompartment4] + 0.000699352 M [unknownCompartment4] | several | 3.6.3.20, 7.6.2.10 | ugpC and ugpE and ugpB and ugpA | -
2-Acyl-sn-glycero-3-phosphatidate (n-C12:0) transporter via facilitated diffusion (periplasm) | 2-dodecanoyl-sn-glycerol 3-phosphate [periplasm] => 2-dodecanoyl-sn-glycerol 3-phosphate [cytosol] | several | - | lplT | -
2-Acyl-sn-glycero-3-phosphoglycerol (n-C18:0) transporter via facilitated diffusion (periplasm) | 2-Acyl-sn-glycero-3-phosphoglycerol (n-C18:0) [periplasm] => 2-Acyl-sn-glycero-3-phosphoglycerol (n-C18:0) [cytosol] | several | - | lplT | -
D-alanyl-D-alanine (DalaDala) transport via ABC system (periplasm) | D-Alanyl-D-alanine [periplasm] + ATP [cytosol] + H2O [cytosol] => H+ [cytosol] + ADP [cytosol] + Phosphate [cytosol] + D-Alanyl-D-alanine [cytosol] + 0.00391657 P [unknownCompartment4] + 0.00391657 M [unknownCompartment4] | several | - | (dppA and dppC and dppB and dppF and dppD) or (ddpA and ddpB and ddpF and ddpC and ddpD) | -
Sn-glycerol-3-phosphoethanolamine transport via ABC system (periplasm) | Sn-Glycero-3-phosphoethanolamine [periplasm] + ATP [cytosol] + H2O [cytosol] => H+ [cytosol] + ADP [cytosol] + Phosphate [cytosol] + Sn-Glycero-3-phosphoethanolamine [cytosol] + 0.000699352 P [unknownCompartment4] + 0.000699352 M [unknownCompartment4] | several | 3.6.3.20, 7.6.2.10 | ugpC and ugpE and ugpB and ugpA | -
Sn-glycerol-3-phosphocholine transport via ABC system (periplasm) | ATP [cytosol] + Sn-Glycero-3-phosphocholine [periplasm] + H2O [cytosol] => H+ [cytosol] + Sn-Glycero-3-phosphocholine [cytosol] + ADP [cytosol] + Phosphate [cytosol] + 0.000699352 P [unknownCompartment4] + 0.000699352 M [unknownCompartment4] | several | 3.6.3.20, 7.6.2.10 | ugpC and ugpE and ugpB and ugpA | -
L-Prolinylglycine (Pro-Gly) transport via ABC system (periplasm) | ATP [cytosol] + L-Prolinylglycine [periplasm] + H2O [cytosol] => H+ [cytosol] + L-Prolinylglycine [cytosol] + ADP [cytosol] + Phosphate [cytosol] + 0.00403198 P [unknownCompartment4] + 0.00403198 M [unknownCompartment4] | several | - | dppA and dppC and dppF and dppD and dppB | -
2-Acyl-sn-glycero-3-phosphoglycerol (n-C14:0) transporter via facilitated diffusion (periplasm) | 2-Acyl-sn-glycero-3-phosphoglycerol (n-C14:0) [periplasm] => 2-Acyl-sn-glycero-3-phosphoglycerol (n-C14:0) [cytosol] | several | - | lplT | -
2-Acyl-sn-glycero-3-phosphoglycerol (n-C16:0) transporter via facilitated diffusion (periplasm) | 2-Acyl-sn-glycero-3-phosphoglycerol (n-C16:0) [periplasm] => 2-Acyl-sn-glycero-3-phosphoglycerol (n-C16:0) [cytosol] | several | - | lplT | -
2-Acyl-sn-glycero-3-phosphoglycerol (n-C14:1) transporter via facilitated diffusion (periplasm) | 2-Acyl-sn-glycero-3-phosphoglycerol (n-C14:1) [periplasm] => 2-Acyl-sn-glycero-3-phosphoglycerol (n-C14:1) [cytosol] | several | - | lplT | -
2-Acyl-sn-glycero-3-phosphoglycerol (n-C16:1) transporter via facilitated diffusion (periplasm) | 2-Acyl-sn-glycero-3-phosphoglycerol (n-C16:1) [periplasm] => 2-Acyl-sn-glycero-3-phosphoglycerol (n-C16:1) [cytosol] | several | - | lplT | -
2-Acyl-sn-glycero-3-phosphoglycerol (n-C18:1) transporter via facilitated diffusion (periplasm) | 2-Acyl-sn-glycero-3-phosphoglycerol (n-C18:1) [periplasm] => 2-Acyl-sn-glycero-3-phosphoglycerol (n-C18:1) [cytosol] | several | - | lplT | -
Phosphatidylglycerol transport via ABC system (n-C16:1, periplasm) | Phosphatidylglycerol (dihexadec-9-enoyl, n-C16:1) [cytosol] + ATP [cytosol] + H2O [cytosol] => H+ [cytosol] + ADP [cytosol] + Phosphate [cytosol] + Phosphatidylglycerol (dihexadec-9-enoyl, n-C16:1) [periplasm] + 0.000295154 P [unknownCompartment4] + 0.000295154 M [unknownCompartment4] | several | 3.6.3.- | msbA | -
Phosphatidylglycerophosphate transport via ABC system (n-C12:0, periplasm) | ATP [cytosol] + H2O [cytosol] + Phosphatidylglycerophosphate (didodecanoyl, n-C12:0) [cytosol] => H+ [cytosol] + ADP [cytosol] + Phosphate [cytosol] + Phosphatidylglycerophosphate (didodecanoyl, n-C12:0) [periplasm] + 0.000295154 P [unknownCompartment4] + 0.000295154 M [unknownCompartment4] | several | 3.6.3.- | msbA | -
Phosphatidylglycerophosphate transport via ABC system (n-C16:1, periplasm) | ATP [cytosol] + Phosphatidylglycerophosphate (dihexadec-9-enoyl, n-C16:1) [cytosol] + H2O [cytosol] => H+ [cytosol] + ADP [cytosol] + Phosphate [cytosol] + Phosphatidylglycerophosphate (dihexadec-9-enoyl, n-C16:1) [periplasm] + 0.000295154 P [unknownCompartment4] + 0.000295154 M [unknownCompartment4] | several | 3.6.3.- | msbA | -
Phosphatidylglycerophosphate transport via ABC system (n-C18:1, periplasm) | ATP [cytosol] + H2O [cytosol] + Phosphatidylglycerophosphate (dioctadec-11-enoyl, n-C18:1) [cytosol] => H+ [cytosol] + ADP [cytosol] + Phosphate [cytosol] + Phosphatidylglycerophosphate (dioctadec-11-enoyl, n-C18:1) [periplasm] + 0.000295154 P [unknownCompartment4] + 0.000295154 M [unknownCompartment4] | several | 3.6.3.- | msbA | -
Phosphatidate transport via ABC system (n-C12:0, periplasm) | ATP [cytosol] + H2O [cytosol] + 1,2-didodecanoyl-sn-glycerol 3-phosphate [cytosol] => H+ [cytosol] + ADP [cytosol] + Phosphate [cytosol] + 1,2-didodecanoyl-sn-glycerol 3-phosphate [periplasm] + 0.000295154 P [unknownCompartment4] + 0.000295154 M [unknownCompartment4] | several | 3.6.3.- | msbA | -
Phosphatidate transport via ABC system (n-C16:0, periplasm) | 1,2-dihexadecanoyl-sn-glycerol 3-phosphate [cytosol] + ATP [cytosol] + H2O [cytosol] => H+ [cytosol] + ADP [cytosol] + Phosphate [cytosol] + 1,2-dihexadecanoyl-sn-glycerol 3-phosphate [periplasm] + 0.000295154 P [unknownCompartment4] + 0.000295154 M [unknownCompartment4] | several | 3.6.3.- | msbA | -
Phosphatidate transport via ABC system (n-C18:1, periplasm) | 1,2-dioctadec-11-enoyl-sn-glycerol 3-phosphate [cytosol] + ATP [cytosol] + H2O [cytosol] => H+ [cytosol] + ADP [cytosol] + Phosphate [cytosol] + 1,2-dioctadec-11-enoyl-sn-glycerol 3-phosphate [periplasm] + 0.000295154 P [unknownCompartment4] + 0.000295154 M [unknownCompartment4] | several | 3.6.3.- | msbA | -
1,2 diacylglycerol transport via flipping (periplasm to cytoplasm, n-C14:1) | 1,2-Diacyl-sn-glycerol (ditetradec-7-enoyl, n-C14:1) [periplasm] => 1,2-Diacyl-sn-glycerol (ditetradec-7-enoyl, n-C14:1) [cytosol] | several | - | - | -
Phosphatidylglycerol transport via ABC system (n-C16:0, periplasm) | ATP [cytosol] + Phosphatidylglycerol (dihexadecanoyl, n-C16:0) [cytosol] + H2O [cytosol] => H+ [cytosol] + ADP [cytosol] + Phosphate [cytosol] + Phosphatidylglycerol (dihexadecanoyl, n-C16:0) [periplasm] + 0.000295154 P [unknownCompartment4] + 0.000295154 M [unknownCompartment4] | several | 3.6.3.- | msbA | -
Phosphatidylglycerophosphate transport via ABC system (n-C14:0, periplasm) | ATP [cytosol] + Phosphatidylglycerophosphate (ditetradecanoyl, n-C14:0) [cytosol] + H2O [cytosol] => H+ [cytosol] + ADP [cytosol] + Phosphate [cytosol] + Phosphatidylglycerophosphate (ditetradecanoyl, n-C14:0) [periplasm] + 0.000295154 P [unknownCompartment4] + 0.000295154 M [unknownCompartment4] | several | 3.6.3.- | msbA | -
D-glucosamine transport via PEP:Pyr PTS (periplasm) | Phosphoenolpyruvate [cytosol] + D-Glucosamine [periplasm] => D-Glucosamine 6-phosphate [cytosol] + Pyruvate [cytosol] + 2.26267e-05 P [unknownCompartment4] + 2.26267e-05 M [unknownCompartment4] | several | 2.7.1.191 | ptsH and ptsI and manZ and manX and manY | -
KDO(2)-lipid IV A transport via ABC system (periplasm) | ATP [cytosol] + H2O [cytosol] + KDO(2)-lipid IV(A) [cytosol] => H+ [cytosol] + ADP [cytosol] + Phosphate [cytosol] + KDO(2)-lipid IV(A) [periplasm] + 0.000295154 P [unknownCompartment4] + 0.000295154 M [unknownCompartment4] | several | 3.6.3.- | msbA | -
D-Glucosamine 6-phosphate transport via phosphate antiport (periplasm) | 2 Phosphate [cytosol] + D-Glucosamine 6-phosphate [periplasm] => D-Glucosamine 6-phosphate [cytosol] + 2 Phosphate [periplasm] + 0.00100267 P [unknownCompartment4] + 0.00100267 M [unknownCompartment4] | several | - | uhpT | -
Fructose-6-phosphate transport via phosphate antiport (periplasm) | 2 Phosphate [cytosol] + D-Fructose 6-phosphate [periplasm] => D-Fructose 6-phosphate [cytosol] + 2 Phosphate [periplasm] + 0.00100267 P [unknownCompartment4] + 0.00100267 M [unknownCompartment4] | several | - | uhpT | -
1,2 diacylglycerol transport via flipping (periplasm to cytoplasm, n-C14:0) | 1,2-Diacyl-sn-glycerol (ditetradecanoyl, n-C14:0) [periplasm] => 1,2-Diacyl-sn-glycerol (ditetradecanoyl, n-C14:0) [cytosol] | several | - | - | -
1,2 diacylglycerol transport via flipping (periplasm to cytoplasm, n-C16:0) | 1,2-Diacyl-sn-glycerol (dihexadecanoyl, n-C16:0) [periplasm] => 1,2-Diacyl-sn-glycerol (dihexadecanoyl, n-C16:0) [cytosol] | several | - | - | -
1,2 diacylglycerol transport via flipping (periplasm to cytoplasm, n-C18:0) | 1,2-Diacyl-sn-glycerol (dioctadecanoyl, n-C18:0) [periplasm] => 1,2-Diacyl-sn-glycerol (dioctadecanoyl, n-C18:0) [cytosol] | several | - | - | -
Phosphatidylethanolamine transport via ABC system (n-C14:1, periplasm) | ATP [cytosol] + Phosphatidylethanolamine (ditetradec-7-enoyl, n-C14:1) [cytosol] + H2O [cytosol] => H+ [cytosol] + ADP [cytosol] + Phosphate [cytosol] + Phosphatidylethanolamine (ditetradec-7-enoyl, n-C14:1) [periplasm] + 0.000295154 P [unknownCompartment4] + 0.000295154 M [unknownCompartment4] | several | 3.6.3.- | msbA | -
Phosphatidylethanolamine transport via ABC system (n-C16:0, periplasm) | ATP [cytosol] + Phosphatidylethanolamine (dihexadecanoyl, n-C16:0) [cytosol] + H2O [cytosol] => H+ [cytosol] + ADP [cytosol] + Phosphate [cytosol] + Phosphatidylethanolamine (dihexadecanoyl, n-C16:0) [periplasm] + 0.000295154 P [unknownCompartment4] + 0.000295154 M [unknownCompartment4] | several | 3.6.3.- | msbA | -
Phosphatidylethanolamine transport via ABC system (n-C16:1, periplasm) | ATP [cytosol] + H2O [cytosol] + Phosphatidylethanolamine (dihexadec-9enoyl, n-C16:1) [cytosol] => H+ [cytosol] + ADP [cytosol] + Phosphate [cytosol] + Phosphatidylethanolamine (dihexadec-9enoyl, n-C16:1) [periplasm] + 0.000295154 P [unknownCompartment4] + 0.000295154 M [unknownCompartment4] | several | 3.6.3.- | msbA | -
Phosphatidylglycerol transport via ABC system (n-C14:0, periplasm) | ATP [cytosol] + H2O [cytosol] + Phosphatidylglycerol (ditetradecanoyl, n-C14:0) [cytosol] => H+ [cytosol] + ADP [cytosol] + Phosphate [cytosol] + Phosphatidylglycerol (ditetradecanoyl, n-C14:0) [periplasm] + 0.000295154 P [unknownCompartment4] + 0.000295154 M [unknownCompartment4] | several | 3.6.3.- | msbA | -
Phosphatidylglycerol transport via ABC system (n-C14:1, periplasm) | ATP [cytosol] + H2O [cytosol] + Phosphatidylglycerol (ditetradec-7-enoyl, n-C14:1) [cytosol] => H+ [cytosol] + Phosphatidylglycerol (ditetradec-7-enoyl, n-C14:1) [periplasm] + ADP [cytosol] + Phosphate [cytosol] + 0.000295154 P [unknownCompartment4] + 0.000295154 M [unknownCompartment4] | several | 3.6.3.- | msbA | -
Phosphatidylglycerol transport via ABC system (n-C18:0, periplasm) | ATP [cytosol] + Phosphatidylglycerol (dioctadecanoyl, n-C18:0) [cytosol] + H2O [cytosol] => H+ [cytosol] + ADP [cytosol] + Phosphate [cytosol] + Phosphatidylglycerol (dioctadecanoyl, n-C18:0) [periplasm] + 0.000295154 P [unknownCompartment4] + 0.000295154 M [unknownCompartment4] | several | 3.6.3.- | msbA | -
Phosphatidylglycerol transport via ABC system (n-C18:1, periplasm) | ATP [cytosol] + H2O [cytosol] + Phosphatidylglycerol (dioctadec-11-enoyl, n-C18:1) [cytosol] => H+ [cytosol] + ADP [cytosol] + Phosphate [cytosol] + Phosphatidylglycerol (dioctadec-11-enoyl, n-C18:1) [periplasm] + 0.000295154 P [unknownCompartment4] + 0.000295154 M [unknownCompartment4] | several | 3.6.3.- | msbA | -
Phosphatidylglycerophosphate transport via ABC system (n-C14:1, periplasm) | Phosphatidylglycerophosphate (ditetradec-7-enoyl, n-C14:1) [cytosol] + ATP [cytosol] + H2O [cytosol] => H+ [cytosol] + ADP [cytosol] + Phosphate [cytosol] + Phosphatidylglycerophosphate (ditetradec-7-enoyl, n-C14:1) [periplasm] + 0.000295154 P [unknownCompartment4] + 0.000295154 M [unknownCompartment4] | several | 3.6.3.- | msbA | -
Phosphatidylglycerophosphate transport via ABC system (n-C16:0, periplasm) | ATP [cytosol] + Phosphatidylglycerophosphate (dihexadecanoyl, n-C16:0) [cytosol] + H2O [cytosol] => H+ [cytosol] + Phosphatidylglycerophosphate (dihexadecanoyl, n-C16:0) [periplasm] + ADP [cytosol] + Phosphate [cytosol] + 0.000295154 P [unknownCompartment4] + 0.000295154 M [unknownCompartment4] | several | 3.6.3.- | msbA | -
Phosphatidylglycerophosphate transport via ABC system (n-C18:0, periplasm) | ATP [cytosol] + H2O [cytosol] + Phosphatidylglycerophosphate (dioctadecanoyl, n-C18:0) [cytosol] => H+ [cytosol] + ADP [cytosol] + Phosphate [cytosol] + Phosphatidylglycerophosphate (dioctadecanoyl, n-C18:0) [periplasm] + 0.000295154 P [unknownCompartment4] + 0.000295154 M [unknownCompartment4] | several | 3.6.3.- | msbA | -
Phosphatidate transport via ABC system (n-C14:0, periplasm) | 1,2-ditetradecanoyl-sn-glycerol 3-phosphate [cytosol] + ATP [cytosol] + H2O [cytosol] => H+ [cytosol] + ADP [cytosol] + Phosphate [cytosol] + 1,2-ditetradecanoyl-sn-glycerol 3-phosphate [periplasm] + 0.000295154 P [unknownCompartment4] + 0.000295154 M [unknownCompartment4] | several | 3.6.3.- | msbA | -
1,2 diacylglycerol transport via flipping (periplasm to cytoplasm, n-C12:0) | 1,2-Diacyl-sn-glycerol (didodecanoyl, n-C12:0) [periplasm] => 1,2-Diacyl-sn-glycerol (didodecanoyl, n-C12:0) [cytosol] | several | - | - | -

Subsystem: Transport, Inner Membrane